A KEGG organism pathway
Organism: Corynebacterium faecale (Prokaryotes > Bacteria > Actinomycetota > Corynebacterium) (part 5 of 6)
The steps and any description are KEGG's general ones. This genome's genes are matched to them by orthology.

## Further reactions
2-Oxoglutarate <=> L-Glutamate. 2 L-Glutamate + NADP+ <=> L-Glutamine + 2-Oxoglutarate + NADPH + H+ (R00114, EC 1.4.1.13). Catalysed by glutamate synthase (NADPH) large chain: gltB1; glutamate synthase (NADPH) small chain: gltB2.
L-Glutamate <=> (S)-1-Pyrroline-5-carboxylate. (S)-1-Pyrroline-5-carboxylate + NAD+ + 2 H2O <=> L-Glutamate + NADH + H+ (R00707, EC 1.2.1.88). Catalysed by RHH-type transcriptional regulator, proline utilization regulon repressor / proline dehydrogenase / delta 1-pyrroline-5-carboxylate dehydrogenase: putA.
L-erythro-4-Hydroxyglutamate <=> L-1-Pyrroline-3-hydroxy-5-carboxylate. L-1-Pyrroline-3-hydroxy-5-carboxylate + NAD+ + 2 H2O <=> L-erythro-4-Hydroxyglutamate + NADH + H+ (R04444, EC 1.2.1.88). Catalysed by RHH-type transcriptional regulator, proline utilization regulon repressor / proline dehydrogenase / delta 1-pyrroline-5-carboxylate dehydrogenase: putA.
L-erythro-4-Hydroxyglutamate <=> L-1-Pyrroline-3-hydroxy-5-carboxylate. L-1-Pyrroline-3-hydroxy-5-carboxylate + NADP+ + 2 H2O <=> L-erythro-4-Hydroxyglutamate + NADPH + H+ (R04445, EC 1.2.1.88). Catalysed by RHH-type transcriptional regulator, proline utilization regulon repressor / proline dehydrogenase / delta 1-pyrroline-5-carboxylate dehydrogenase: putA.
L-erythro-4-Hydroxyglutamate <=> L-4-Hydroxyglutamate semialdehyde. L-erythro-4-Hydroxyglutamate + NADH + H+ <=> L-4-Hydroxyglutamate semialdehyde + NAD+ + H2O (R05051, EC 1.2.1.88). Catalysed by RHH-type transcriptional regulator, proline utilization regulon repressor / proline dehydrogenase / delta 1-pyrroline-5-carboxylate dehydrogenase: putA.
Pyridoxine <=> Pyridoxine phosphate. ATP + Pyridoxine <=> ADP + Pyridoxine phosphate (R01909, EC 2.7.1.35). Catalysed by pyridoxine kinase: pdxK1 (CFAEC_04035), pdxK2 (CFAEC_13515).
Pyruvate <=> (S)-Lactate. (S)-Lactate + 2 Ferricytochrome c <=> Pyruvate + 2 Ferrocytochrome c + 2 H+ (R00196, EC 1.1.2.3). Catalysed by L-lactate dehydrogenase (cytochrome): mdlB (CFAEC_12860).
Acetaldehyde <=> Acetate. Acetaldehyde + NAD+ + H2O <=> Acetate + NADH + H+ (R00710, EC 1.2.1.3). Catalysed by aldehyde dehydrogenase (NAD+): yfmT, geoB.
Acetaldehyde <=> Acetate. Acetaldehyde + NADP+ + H2O <=> Acetate + NADPH + H+ (R00711, EC 1.2.1.-). Catalysed by aldehyde dehydrogenase: thcA (CFAEC_12130).
Acetyl phosphate <=> Acetate. Acetyl phosphate + H2O <=> Acetate + Orthophosphate (R00317, EC 3.6.1.7). Catalysed by acylphosphatase: acyP (CFAEC_08950).
Pyruvate <=> Acetyl-CoA. Pyruvate + CoA + NAD+ <=> Acetyl-CoA + CO2 + NADH + H+ (R00209, EC 1.2.1.104). Catalysed by pyruvate dehydrogenase E1 component: aceE (CFAEC_09795); dihydrolipoyl dehydrogenase: lpd; pyruvate dehydrogenase E2 component (dihydrolipoyllysine-residue acetyltransferase): aceF (CFAEC_09560).
Pyruvate <=> (S)-Lactate. (S)-Lactate + NAD+ <=> Pyruvate + NADH + H+ (R00703, EC 1.1.1.27). Catalysed by L-lactate dehydrogenase: ldhA (CFAEC_12830).
Pyruvate <=> L-Cysteine. L-Cysteine + H2O <=> Hydrogen sulfide + Pyruvate + Ammonia (R00782, EC 4.4.1.13). Catalysed by cysteine-S-conjugate beta-lyase: patB.
L-Cystine <=> Thiocysteine. L-Cystine + H2O <=> Pyruvate + Ammonia + Thiocysteine (R02408, EC 4.4.1.13). Catalysed by cysteine-S-conjugate beta-lyase: patB.
D-Alanine <=> D-Alanyl-D-alanine. ATP + 2 D-Alanine <=> ADP + Orthophosphate + D-Alanyl-D-alanine (R01150, EC 6.3.2.4). Catalysed by D-alanine-D-alanine ligase: ddl (CFAEC_06295).
Pyruvate <=> Mercaptopyruvate. Mercaptopyruvate + Thioredoxin <=> Hydrogen sulfide + Pyruvate + Thioredoxin disulfide (R03105, EC 2.8.1.2). Catalysed by thiosulfate/3-mercaptopyruvate sulfurtransferase: sseA1 (CFAEC_03055), sseA2 (CFAEC_06840), sseA3 (CFAEC_12065).
Pyruvate <=> Acetate. Pyruvate + Ubiquinone + H2O <=> Acetate + Ubiquinol + CO2 (R03145, EC 1.2.5.1). Catalysed by pyruvate dehydrogenase (quinone): ydaP (CFAEC_04755).
L-Cysteine + [Enzyme]-cysteine <=> [Enzyme]-S-sulfanylcysteine. [Enzyme]-cysteine + L-Cysteine <=> [Enzyme]-S-sulfanylcysteine + L-Alanine (R07460, EC 2.8.1.7). Catalysed by cysteine desulfurase: iscS1 (CFAEC_04705), iscS2 (CFAEC_05900).
Taurine <=> Sulfoacetaldehyde. Taurine + 2-Oxoglutarate <=> Sulfoacetaldehyde + L-Glutamate (R01684, EC 2.6.1.55). Catalysed by taurine---2-oxoglutarate transaminase: tpa.
Phosphoenolpyruvate <=> Pyruvate. Nucleoside triphosphate + Pyruvate <=> NDP + Phosphoenolpyruvate (R02320, EC 2.7.1.40). Catalysed by pyruvate kinase: pyk1, pyk2.
2-Oxoglutarate <=> Succinyl-CoA. 2-Oxoglutarate + CoA + NAD+ <=> Succinyl-CoA + CO2 + NADH + H+ (R08549, EC 1.2.1.105). Catalysed by dihydrolipoyl dehydrogenase: lpd; multifunctional 2-oxoglutarate metabolism enzyme: odhA.
D-Glutamate <=> D-Glutamine. D-Glutamine + H2O <=> D-Glutamate + Ammonia (R01579, EC 3.5.1.2). Catalysed by glutaminase: glsA2; phosphoribosylformylglycinamidine synthase subunit PurQ / glutaminase: purQ.
(3S)-Citramalyl-CoA <=> Itaconyl-CoA. (3S)-Citramalyl-CoA <=> Itaconyl-CoA + H2O (R02491, EC 4.2.1.56). Catalysed by itaconyl-CoA hydratase: paaZ2 (CFAEC_04130).
(3S)-Citramalyl-CoA <=> (S)-2-Methylmalate. Succinyl-CoA + (S)-2-Methylmalate <=> Succinate + (3S)-Citramalyl-CoA (R03154, EC 2.8.3.22). Catalysed by itaconate CoA-transferase: frc (CFAEC_04145).
Succinate semialdehyde <=> 2,4-Dihydroxyhept-2-enedioate. Succinate semialdehyde + Pyruvate <=> 2,4-Dihydroxyhept-2-enedioate (R01647, EC 4.1.2.52). Catalysed by 4-hydroxy-2-oxoheptanedioate aldolase: hpcH (CFAEC_06975).
2-Hydroxy-6-oxoocta-2,4,7-trienoate <=> 3-Vinylcatechol. 3-Vinylcatechol + Oxygen <=> 2-Hydroxy-6-oxoocta-2,4,7-trienoate (R05404, EC 1.13.11.2). Catalysed by catechol 2,3-dioxygenase: catE.
2-Methylpropanoyl-CoA <=> 2-Methylprop-2-enoyl-CoA. 2-Methylpropanoyl-CoA + Acceptor <=> 2-Methylprop-2-enoyl-CoA + Reduced acceptor (R02661, EC 1.3.8.7). Catalysed by acyl-CoA dehydrogenase: CFAEC_04125.
(S)-Methylmalonate semialdehyde <=> Methylmalonate. (S)-Methylmalonate semialdehyde + NAD+ + H2O <=> Methylmalonate + NADH + H+ (R03869, EC 1.2.1.3). Catalysed by aldehyde dehydrogenase (NAD+): yfmT, geoB.
D-Phenylalanine <=> Phenylpyruvate. D-Phenylalanine + H2O + Quinone <=> Phenylpyruvate + Ammonia + Hydroquinone (R01374, EC 1.4.5.1). Catalysed by D-amino-acid dehydrogenase: dadA (CFAEC_13255).
2,5-Dihydroxybenzoate <=> Maleylpyruvate. 2,5-Dihydroxybenzoate + Oxygen <=> Maleylpyruvate (R02656, EC 1.13.11.4). Catalysed by gentisate 1,2-dioxygenase: nagI (CFAEC_13315).
Maleylpyruvate <=> 3-Fumarylpyruvate (R03868, EC 5.2.1.4). Catalysed by maleylpyruvate isomerase: CFAEC_13305.
3-Fumarylpyruvate <=> Fumarate + Pyruvate. 3-Fumarylpyruvate + H2O <=> Fumarate + Pyruvate (R01085, EC 3.7.1.5). Catalysed by acylpyruvate hydrolase: CFAEC_13310.
L-Tyrosine + 3,4-Dihydroxy-L-phenylalanine <=> Dopaquinone. 3,4-Dihydroxy-L-phenylalanine + L-Tyrosine + Oxygen <=> Dopaquinone + 3,4-Dihydroxy-L-phenylalanine + H2O (R02078, EC 1.14.18.1). Catalysed by tyrosinase: melC2.
Mandelonitrile <=> Prunasin. Prunasin + H2O <=> Mandelonitrile + D-Glucose (R02558, EC 3.2.1.21). Catalysed by beta-glucosidase: bglX (CFAEC_01400).
Prunasin <=> Amygdalin. Prunasin + D-Glucose <=> Amygdalin + H2O (R02985, EC 3.2.1.21). Catalysed by beta-glucosidase: bglX.
Quercetin <=> Isoquercitrin. Isoquercitrin + H2O <=> Quercetin + beta-D-Glucose (R13065, EC 3.2.1.21). Catalysed by beta-glucosidase: bglX.
Itaconate <=> Itaconyl-CoA. ATP + Itaconate + CoA <=> ADP + Orthophosphate + Itaconyl-CoA (R02404, EC 6.2.1.5). Catalysed by succinyl-CoA synthetase alpha subunit: sucD; succinyl-CoA synthetase beta subunit: sucC.
Itaconate <=> Itaconyl-CoA. Succinyl-CoA + Itaconate <=> Succinate + Itaconyl-CoA (R02407, EC 2.8.3.-). Catalysed by itaconate CoA-transferase: frc.
D-Fructose 6-phosphate <=> D-Fructose 1,6-bisphosphate. Diphosphate + D-Fructose 6-phosphate <=> Orthophosphate + D-Fructose 1,6-bisphosphate (R00764, EC 2.7.1.90). Catalysed by ATP-dependent phosphofructokinase / diphosphate-dependent phosphofructokinase: pfkA.
GTP <=> Guanosine 3'-diphosphate 5'-triphosphate. ATP + GTP <=> AMP + Guanosine 3'-diphosphate 5'-triphosphate (R00429, EC 2.7.6.5). Catalysed by GTP diphosphokinase / guanosine-3',5'-bis(diphosphate) 3'-diphosphatase: relA (CFAEC_07880).
Guanosine 3'-diphosphate 5'-triphosphate <=> Guanosine 3',5'-bis(diphosphate). Guanosine 3'-diphosphate 5'-triphosphate + H2O <=> Guanosine 3',5'-bis(diphosphate) + Orthophosphate (R03409, EC 3.6.1.11, 3.6.1.40). Catalysed by exopolyphosphatase / guanosine-5'-triphosphate,3'-diphosphate pyrophosphatase: gppA1 (CFAEC_01685), gppA2 (CFAEC_04340).
Guanosine 3',5'-bis(diphosphate) <=> GDP. Guanosine 3',5'-bis(diphosphate) + H2O <=> GDP + Diphosphate (R00336, EC 3.1.7.2). Catalysed by GTP diphosphokinase / guanosine-3',5'-bis(diphosphate) 3'-diphosphatase: relA.
GDP <=> GTP. GTP + Pyruvate <=> GDP + Phosphoenolpyruvate (R00430, EC 2.7.1.40). Catalysed by pyruvate kinase: pyk1, pyk2.
GTP <=> 3',5'-Cyclic GMP. GTP <=> 3',5'-Cyclic GMP + Diphosphate (R00434, EC 4.6.1.1). Catalysed by adenylate cyclase: cyaB (CFAEC_01355).
Guanine <=> GMP. GMP + Diphosphate <=> Guanine + 5-Phospho-alpha-D-ribose 1-diphosphate (R01229, EC 2.4.2.8). Catalysed by hypoxanthine phosphoribosyltransferase: hpt (CFAEC_11730).
Xanthine <=> Xanthosine 5'-phosphate. Xanthosine 5'-phosphate + Diphosphate <=> Xanthine + 5-Phospho-alpha-D-ribose 1-diphosphate (R02142, EC 2.4.2.8). Catalysed by hypoxanthine phosphoribosyltransferase: hpt.
Xanthosine 5'-phosphate <=> Xanthosine. Xanthosine 5'-phosphate + H2O <=> Xanthosine + Orthophosphate (R02719, EC 3.1.3.5). Catalysed by 5'-nucleotidase: yhcR; 5'-nucleotidase: nagD.
dGTP <=> dGMP. dGTP + H2O <=> dGMP + Diphosphate (R01855, EC 3.6.1.-). Catalysed by XTP/dITP diphosphohydrolase: rdgB (CFAEC_10955).
dGTP <=> Deoxyguanosine. dGTP + H2O <=> Deoxyguanosine + Triphosphate (R01856, EC 3.1.5.1). Catalysed by dGTPase: dgt (CFAEC_09910).
Deoxyguanosine <=> dGMP. dGMP + H2O <=> Deoxyguanosine + Orthophosphate (R01968, EC 3.1.3.5). Catalysed by 5'-nucleotidase: yhcR; 5'-nucleotidase: nagD.
GTP <=> dGTP. GTP + Formate <=> dGTP + CO2 + H2O (R11633, EC 1.1.98.6). Catalysed by ribonucleoside-triphosphate reductase (formate): nrdD (CFAEC_10795).
Dihydrofolate <=> Folate. Dihydrofolate + NAD+ <=> Folate + NADH + H+ (R02235, EC 1.5.1.3). Catalysed by dihydrofolate reductase: folA.
Folate <=> Tetrahydrofolate. Tetrahydrofolate + 2 NAD+ <=> Folate + 2 NADH + 2 H+ (R00937, EC 1.5.1.3). Catalysed by dihydrofolate reductase: folA.
Tetrahydrofolate <=> 10-Formyltetrahydrofolate. 10-Formyltetrahydrofolate + H2O <=> Formate + Tetrahydrofolate (R00944, EC 3.5.1.10). Catalysed by formyltetrahydrofolate deformylase: purU (CFAEC_01600).
Folinic acid <=> 5,10-Methenyltetrahydrofolate. ATP + Folinic acid + H+ <=> ADP + Orthophosphate + 5,10-Methenyltetrahydrofolate (R02301, EC 6.3.3.2). Catalysed by 5-formyltetrahydrofolate cyclo-ligase: CFAEC_03935.
Tetrahydrofolate <=> 10-Formyltetrahydrofolate. L-Methionyl-tRNA + 10-Formyltetrahydrofolate <=> Tetrahydrofolate + N-Formylmethionyl-tRNA (R03940, EC 2.1.2.9). Catalysed by methionyl-tRNA formyltransferase: fmt (CFAEC_07650).
Tetrahydrofolate <=> 5,10-Methenyltetrahydrofolate. 5'-Phosphoribosylglycinamide + 5,10-Methenyltetrahydrofolate + H2O <=> 5'-Phosphoribosyl-N-formylglycinamide + Tetrahydrofolate (R04326, EC 2.1.2.2). Catalysed by phosphoribosylglycinamide formyltransferase 1: purN.
Folate <=> Tetrahydrofolate. Tetrahydrofolate + 2 NADP+ <=> Folate + 2 NADPH + 2 H+ (R00940, EC 1.5.1.3). Catalysed by dihydrofolate reductase: folA.
Dihydrofolate <=> Folate. Dihydrofolate + NADP+ <=> Folate + NADPH + H+ (R02236, EC 1.5.1.3). Catalysed by dihydrofolate reductase: folA.
L-Methionine <=> Methanethiol. O-Acetyl-L-homoserine + Methanethiol <=> L-Methionine + Acetate (R00651, EC 2.5.1.49). Catalysed by O-acetylhomoserine (thiol)-lyase: metZ (CFAEC_02880).
Thiosulfate <=> Sulfite. Thiosulfate + Cyanide ion <=> Sulfite + Thiocyanate (R01931, EC 2.8.1.1). Catalysed by thiosulfate/3-mercaptopyruvate sulfurtransferase: sseA1, sseA2, sseA3.
Adenylyl sulfate <=> P1,P4-Bis(5'-adenosyl)tetraphosphate. Adenylyl sulfate + ATP <=> Sulfate + P1,P4-Bis(5'-adenosyl)tetraphosphate (R01618, EC 2.7.7.53). Catalysed by ATP adenylyltransferase: CFAEC_07970.
AMP <=> Adenine. AMP + H2O <=> Adenine + D-Ribose 5-phosphate (R00182, EC 3.2.2.4). Catalysed by AMP nucleosidase: amn (CFAEC_00385).
Adenosine <=> Adenine. Adenosine + Orthophosphate <=> Adenine + alpha-D-Ribose 1-phosphate (R01561, EC 2.4.2.1). Catalysed by purine-nucleoside/S-methyl-5'-thioadenosine phosphorylase / adenosine deaminase: yfiH.
AMP <=> Adenine. AMP + Diphosphate <=> Adenine + 5-Phospho-alpha-D-ribose 1-diphosphate (R00190, EC 2.4.2.7). Catalysed by adenine phosphoribosyltransferase: apt (CFAEC_07885).
P1,P4-Bis(5'-adenosyl)tetraphosphate <=> ADP. ADP + ATP <=> Orthophosphate + P1,P4-Bis(5'-adenosyl)tetraphosphate (R00126, EC 2.7.7.53). Catalysed by ATP adenylyltransferase: CFAEC_07970.
ATP <=> 3',5'-Cyclic AMP. ATP <=> 3',5'-Cyclic AMP + Diphosphate (R00089, EC 4.6.1.1). Catalysed by adenylate cyclase: cyaB.
dATP <=> dADP. dATP + Pyruvate <=> dADP + Phosphoenolpyruvate (R01138, EC 2.7.1.40). Catalysed by pyruvate kinase: pyk1, pyk2.
dADP <=> dAMP. ATP + dAMP <=> ADP + dADP (R01547, EC 2.7.4.3). Catalysed by adenylate kinase: adk.
dAMP <=> Deoxyadenosine. dAMP + H2O <=> Deoxyadenosine + Orthophosphate (R02088, EC 3.1.3.5). Catalysed by 5'-nucleotidase: yhcR; 5'-nucleotidase: nagD.
ATP <=> dATP. ATP + Formate <=> dATP + CO2 + H2O (R11634, EC 1.1.98.6). Catalysed by ribonucleoside-triphosphate reductase (formate): nrdD.
Methanesulfonic acid <=> Sulfite. Methanesulfonic acid + Reduced FMN + Oxygen <=> FMN + Sulfite + H2O + Formaldehyde (R10206, EC 1.14.14.34, 1.14.14.5). Catalysed by FMN reductase: ssuE (CFAEC_07850).
Cob(I)yrinate a,c diamide <=> Adenosyl cobyrinate a,c diamide. Cob(I)yrinate a,c diamide + ATP <=> Adenosyl cobyrinate a,c diamide + Triphosphate (R05220, EC 2.5.1.17). Catalysed by cob(I)alamin adenosyltransferase: CFAEC_11160; cob(I)alamin adenosyltransferase: cobO.
1-(5'-Phosphoribosyl)-5-amino-4-imidazolecarboxamide <=> 5-Amino-4-imidazolecarboxyamide. 1-(5'-Phosphoribosyl)-5-amino-4-imidazolecarboxamide + Diphosphate <=> 5-Amino-4-imidazolecarboxyamide + 5-Phospho-alpha-D-ribose 1-diphosphate (R04378, EC 2.4.2.7). Catalysed by adenine phosphoribosyltransferase: apt.
Inosine <=> Hypoxanthine. Inosine + H2O <=> Hypoxanthine + D-Ribose (R01770, EC 3.2.2.2). Catalysed by inosine/uridine nucleosidase: rihB (CFAEC_06470).
IMP <=> Hypoxanthine. IMP + Diphosphate <=> Hypoxanthine + 5-Phospho-alpha-D-ribose 1-diphosphate (R01132, EC 2.4.2.8). Catalysed by hypoxanthine phosphoribosyltransferase: hpt.
IMP <=> GMP. IMP + Ammonia + NADP+ <=> GMP + NADPH + H+ (R01134, EC 1.7.1.7). Catalysed by GMP reductase: guaB2 (CFAEC_11655).
Dimethylallyl diphosphate <=> tRNA containing 6-isopentenyladenosine. Dimethylallyl diphosphate + tRNA adenine <=> Diphosphate + tRNA containing 6-isopentenyladenosine (R01122, EC 2.5.1.75). Catalysed by tRNA dimethylallyltransferase: miaA (CFAEC_08270).
3-Methyl-2-oxobutanoic acid <=> L-Valine. L-Valine + Pyruvate <=> 3-Methyl-2-oxobutanoic acid + L-Alanine (R01215, EC 2.6.1.66). Catalysed by alanine-synthesizing transaminase: alaA.
D-Fructose 1-phosphate <=> Glycerone phosphate. D-Fructose 1-phosphate <=> Glycerone phosphate + D-Glyceraldehyde (R02568, EC 4.1.2.13). Catalysed by fructose-bisphosphate aldolase, class II: fba.
D-Fructose 1-phosphate <=> D-Fructose 1,6-bisphosphate. ATP + D-Fructose 1-phosphate <=> ADP + D-Fructose 1,6-bisphosphate (R13203, EC 2.7.1.56). Catalysed by 1-phosphofructokinase: CFAEC_08210, lacC (CFAEC_08225).
D-Fructose <=> D-Fructose 1-phosphate. Protein N(pi)-phospho-L-histidine + D-Fructose <=> Protein histidine + D-Fructose 1-phosphate (R03232, EC 2.7.1.202). Catalysed by fructose PTS system EIIBC or EIIC component: fruA (CFAEC_08230).
beta-D-Glucose <=> beta-D-Glucose 6-phosphate. ATP + beta-D-Glucose <=> ADP + beta-D-Glucose 6-phosphate (R01600, EC 2.7.1.2). Catalysed by glucokinase: glkA.
beta-D-Glucose <=> beta-D-Glucose 6-phosphate. Polyphosphate + beta-D-Glucose <=> Polyphosphate + beta-D-Glucose 6-phosphate (R02187, EC 2.7.1.63). Catalysed by polyphosphate glucokinase: ppgK.
CTP <=> CMP. CTP + H2O <=> CMP + Diphosphate (R00515, EC 3.6.1.-). Catalysed by nucleoside triphosphate pyrophosphatase: maf (CFAEC_03080).
CMP <=> Cytidine. CMP + H2O <=> Cytidine + Orthophosphate (R00511, EC 3.1.3.5). Catalysed by 5'-nucleotidase: yhcR; 5'-nucleotidase: nagD.
Uridine <=> Uracil. Uridine + H2O <=> Uracil + D-Ribose (R01080, EC 3.2.2.3). Catalysed by inosine/uridine nucleosidase: rihB.
CDP <=> CMP. ATP + CMP <=> ADP + CDP (R00512, EC 2.7.4.25). Catalysed by CMP/dCMP kinase: cmk (CFAEC_06855).
dCTP <=> dUTP. dCTP + H2O <=> dUTP + Ammonia (R02325, EC 3.5.4.13). Catalysed by dCTP deaminase: dcd (CFAEC_12375).
dUDP <=> dUMP. ATP + dUMP <=> ADP + dUDP (R02098, EC 2.7.4.9). Catalysed by dTMP kinase: tmk.
dUTP <=> UTP. UTP + Formate <=> dUTP + CO2 + H2O (R11635, EC 1.1.98.6). Catalysed by ribonucleoside-triphosphate reductase (formate): nrdD.
CTP <=> dCTP. CTP + Formate <=> dCTP + CO2 + H2O (R11636, EC 1.1.98.6). Catalysed by ribonucleoside-triphosphate reductase (formate): nrdD.
L-Serine <=> 5,10-Methylenetetrahydromethanopterin. L-Serine + 5,6,7,8-Tetrahydromethanopterin <=> 5,10-Methylenetetrahydromethanopterin + Glycine + H2O (R09099, EC 2.1.2.1). Catalysed by glycine hydroxymethyltransferase: glyA1.
Chitobiose <=> N-Acetyl-D-glucosamine. Chitobiose + H2O <=> 2 N-Acetyl-D-glucosamine (R00022, EC 3.2.1.52). Catalysed by beta-N-acetylhexosaminidase: nagZ (CFAEC_12410).
Uroporphyrinogen I <=> Coproporphyrinogen I. Uroporphyrinogen I <=> Coproporphyrinogen I + 4 CO2 (R04972, EC 4.1.1.37). Catalysed by uroporphyrinogen decarboxylase: hemE.
Protoporphyrin <=> Magnesium protoporphyrin. ATP + Protoporphyrin + Magnesium cation + H2O <=> ADP + Orthophosphate + Magnesium protoporphyrin + 2 H+ (R03877, EC 6.6.1.1). Catalysed by magnesium chelatase subunit I: CFAEC_04645, bchI (CFAEC_08580).
Heme <=> Heme O. Heme + H2O + trans,trans-Farnesyl diphosphate <=> Heme O + Diphosphate (R07411, EC 2.5.1.141). Catalysed by heme o synthase: ctaB (CFAEC_07520).
Heme O <=> Heme A. Heme O + H2O + 2 Acceptor <=> Heme A + 2 Reduced acceptor (R07412, EC 1.17.99.9). Catalysed by heme a synthase: ctaA (CFAEC_07510).
Hydroxyproline <=> L-1-Pyrroline-3-hydroxy-5-carboxylate. Hydroxyproline + NAD+ <=> L-1-Pyrroline-3-hydroxy-5-carboxylate + NADH + H+ (R03291, EC 1.5.1.2). Catalysed by pyrroline-5-carboxylate reductase: proC.
Hydroxyproline <=> L-1-Pyrroline-3-hydroxy-5-carboxylate. Hydroxyproline + NADP+ <=> L-1-Pyrroline-3-hydroxy-5-carboxylate + NADPH + H+ (R03293, EC 1.5.1.2). Catalysed by pyrroline-5-carboxylate reductase: proC.
alpha-D-Ribose 1-phosphate <=> D-Ribose 5-phosphate (R01057, EC 5.4.2.2). Catalysed by phosphoglucomutase: pgm.
UMP <=> UTP. UTP + H2O <=> UMP + Diphosphate (R00662, EC 3.6.1.-). Catalysed by nucleoside triphosphate pyrophosphatase: maf.
UMP <=> Uridine. UMP + H2O <=> Uridine + Orthophosphate (R00963, EC 3.1.3.5). Catalysed by 5'-nucleotidase: yhcR; 5'-nucleotidase: nagD.
UMP <=> Uracil. UMP + Diphosphate <=> Uracil + 5-Phospho-alpha-D-ribose 1-diphosphate (R00966, EC 2.4.2.9). Catalysed by uracil phosphoribosyltransferase: upp (CFAEC_03000); pyrimidine operon attenuation protein / uracil phosphoribosyltransferase: pyrR (CFAEC_07720).
Thiamin diphosphate <=> Thiamin monophosphate. Thiamin diphosphate + H2O <=> Thiamin monophosphate + Orthophosphate (R00615, EC 3.6.1.-). Catalysed by ribosome biogenesis GTPase / thiamine phosphate phosphatase: rsgA.
Thiamin diphosphate <=> Thiamin triphosphate. Thiamin diphosphate + ADP <=> Thiamin triphosphate + AMP (R11319, EC 2.7.4.3). Catalysed by adenylate kinase: adk.
Inositol 1-phosphate <=> myo-Inositol. Inositol 1-phosphate + H2O <=> myo-Inositol + Orthophosphate (R01185, EC 3.1.3.25). Catalysed by myo-inositol-1(or 4)-monophosphatase: suhB2, impA.
1-Phosphatidyl-D-myo-inositol <=> Phosphatidyl-myo-inositol monomannoside. GDP-D-mannose + 1-Phosphatidyl-D-myo-inositol <=> GDP + Phosphatidyl-myo-inositol monomannoside (R12038, EC 2.4.1.345). Catalysed by phosphatidyl-myo-inositol alpha-mannosyltransferase: pimA (CFAEC_07955).
Triacylated phosphatidyl-myo-inositol monomannoside <=> Triacylated phosphatidyl-myo-inositol dimannoside. GDP-D-mannose + Triacylated phosphatidyl-myo-inositol monomannoside <=> GDP + Triacylated phosphatidyl-myo-inositol dimannoside (R12041, EC 2.4.1.346). Catalysed by phosphatidyl-myo-inositol dimannoside synthase: pimB2 (CFAEC_09460).
Phosphatidyl-myo-inositol monomannoside <=> Phosphatidyl-myo-inositol dimannoside. GDP-D-mannose + Phosphatidyl-myo-inositol monomannoside <=> GDP + Phosphatidyl-myo-inositol dimannoside (R12040, EC 2.4.1.346). Catalysed by phosphatidyl-myo-inositol dimannoside synthase: pimB2.
4-Hydroxybenzoate <=> 3,4-Dihydroxybenzoate. 4-Hydroxybenzoate + Oxygen + NADPH + H+ <=> 3,4-Dihydroxybenzoate + NADP+ + H2O (R01298, EC 1.14.13.2). Catalysed by p-hydroxybenzoate 3-monooxygenase: pobA (CFAEC_04865).
2-Polyprenyl-6-methoxy-1,4-benzoquinone <=> 2-Polyprenyl-3-methyl-6-methoxy-1,4-benzoquinone. 2-Polyprenyl-6-methoxy-1,4-benzoquinone + S-Adenosyl-L-methionine <=> 2-Polyprenyl-3-methyl-6-methoxy-1,4-benzoquinone + S-Adenosyl-L-homocysteine (R08774). Catalysed by demethylmenaquinone methyltransferase / 2-methoxy-6-polyprenyl-1,4-benzoquinol methylase: ubiE1.
Links Ubiquinol and Ubiquinone. 2 Ubiquinol + Oxygen + 4 H+ <=> 2 Ubiquinone + 2 H2O + 4 H+ (R11325, EC 7.1.1.7). Catalysed by cytochrome bd ubiquinol oxidase subunit I: cydA (CFAEC_14025); cytochrome bd ubiquinol oxidase subunit II: cydB (CFAEC_14030).
meso-2,6-Diaminoheptanedioate <=> UDP-N-acetylmuramoyl-L-alanyl-gamma-D-glutamyl-meso-2,6-diaminopimelate. ATP + UDP-N-acetylmuramoyl-L-alanyl-D-glutamate + meso-2,6-Diaminoheptanedioate <=> ADP + Orthophosphate + UDP-N-acetylmuramoyl-L-alanyl-gamma-D-glutamyl-meso-2,6-diaminopimelate (R02788, EC 6.3.2.13). Catalysed by UDP-N-acetylmuramoyl-L-alanyl-D-glutamate--2,6-diaminopimelate ligase: murE (CFAEC_09355).
UDP-N-acetylmuramoyl-L-alanyl-gamma-D-glutamyl-meso-2,6-diaminopimelate <=> UDP-N-acetylmuramoyl-L-alanyl-D-glutamyl-6-carboxy-L-lysyl-D-alanyl-D-alanine. ATP + UDP-N-acetylmuramoyl-L-alanyl-gamma-D-glutamyl-meso-2,6-diaminopimelate + D-Alanyl-D-alanine <=> ADP + Orthophosphate + UDP-N-acetylmuramoyl-L-alanyl-D-glutamyl-6-carboxy-L-lysyl-D-alanyl-D-alanine (R04617, EC 6.3.2.10). Catalysed by UDP-N-acetylmuramoyl-tripeptide--D-alanyl-D-alanine ligase: murF (CFAEC_09350).
UDP-N-acetylmuramoyl-L-alanyl-D-glutamyl-6-carboxy-L-lysyl-D-alanyl-D-alanine <=> Undecaprenyl-diphospho-N-acetylmuramoyl-L-alanyl-D-glutamyl-meso-2,6-diaminopimeloyl-D-alanyl-D-alanine. UDP-N-acetylmuramoyl-L-alanyl-D-glutamyl-6-carboxy-L-lysyl-D-alanyl-D-alanine + di-trans,poly-cis-Undecaprenyl phosphate <=> UMP + Undecaprenyl-diphospho-N-acetylmuramoyl-L-alanyl-D-glutamyl-meso-2,6-diaminopimeloyl-D-alanyl-D-alanine (R05630, EC 2.7.8.13). Catalysed by phospho-N-acetylmuramoyl-pentapeptide-transferase: mraY (CFAEC_09345).
Undecaprenyl-diphospho-N-acetylmuramoyl-L-alanyl-D-glutamyl-meso-2,6-diaminopimeloyl-D-alanyl-D-alanine <=> Undecaprenyl-diphospho-N-acetylmuramoyl-(N-acetylglucosamine)-L-alanyl-D-glutamyl-meso-2,6-diaminopimeloyl-D-alanyl-D-alanine. Undecaprenyl-diphospho-N-acetylmuramoyl-L-alanyl-D-glutamyl-meso-2,6-diaminopimeloyl-D-alanyl-D-alanine + UDP-N-acetyl-alpha-D-glucosamine <=> Undecaprenyl-diphospho-N-acetylmuramoyl-(N-acetylglucosamine)-L-alanyl-D-glutamyl-meso-2,6-diaminopimeloyl-D-alanyl-D-alanine + UDP (R05032, EC 2.4.1.227). Catalysed by UDP-N-acetylglucosamine--N-acetylmuramyl-(pentapeptide) pyrophosphoryl-undecaprenol N-acetylglucosamine transferase: murG (CFAEC_09330).
Sucrose <=> D-Glucose + D-Fructose. Sucrose + H2O <=> D-Fructose + D-Glucose (R00801, EC 3.2.1.26). Catalysed by beta-fructofuranosidase: scrB1 (CFAEC_05060), scrB2 (CFAEC_11580).
UDP-glucose <=> alpha,alpha'-Trehalose 6-phosphate. UDP-glucose + alpha-D-Glucose 6-phosphate <=> UDP + alpha,alpha'-Trehalose 6-phosphate (R02737, EC 2.4.1.15). Catalysed by trehalose 6-phosphate synthase: otsA (CFAEC_11530).
alpha,alpha'-Trehalose 6-phosphate <=> alpha,alpha-Trehalose. alpha,alpha'-Trehalose 6-phosphate + H2O <=> alpha,alpha-Trehalose + Orthophosphate (R02778, EC 3.1.3.12). Catalysed by trehalose 6-phosphate phosphatase: otsB (CFAEC_11540).
Cellobiose <=> D-Glucose. Cellobiose + H2O <=> 2 D-Glucose (R00306, EC 3.2.1.21). Catalysed by beta-glucosidase: bglX.
Cellodextrin <=> Cellobiose. Cellodextrin + (n-2) H2O <=> (n-2) D-Glucose + Cellobiose (R02887, EC 3.2.1.21). Catalysed by beta-glucosidase: bglX.
beta-D-Glucoside <=> D-Glucose. beta-D-Glucoside + H2O <=> D-Glucose + ROH (R03527, EC 3.2.1.21). Catalysed by beta-glucosidase: bglX.
D-Glucuronolactone <=> D-Glucarate. D-Glucuronolactone + NAD+ + 2 H2O <=> D-Glucarate + NADH + H+ (R02957, EC 1.2.1.3). Catalysed by aldehyde dehydrogenase (NAD+): yfmT, geoB.
O-Succinyl-L-homoserine <=> 2-Oxobutanoate. O-Succinyl-L-homoserine + H2O <=> 2-Oxobutanoate + Succinate + Ammonia (R00999, EC 2.5.1.48). Catalysed by cystathionine gamma-synthase: metB.
O-Succinyl-L-homoserine <=> L-Homocysteine. O-Succinyl-L-homoserine + Hydrogen sulfide <=> L-Homocysteine + Succinate (R01288, EC 2.5.1.48). Catalysed by cystathionine gamma-synthase: metB.
Toluate <=> cis-1,2-Dihydroxy-4-methylcyclohexa-3,5-diene-1-carboxylate. Toluate + Oxygen + NADPH + H+ <=> cis-1,2-Dihydroxy-4-methylcyclohexa-3,5-diene-1-carboxylate + NADP+ (R05291, EC 1.14.12.-). Catalysed by benzoate/toluate 1,2-dioxygenase subunit alpha: cbdA; benzoate/toluate 1,2-dioxygenase subunit beta: cbdB; benzoate/toluate 1,2-dioxygenase reductase component: benC.
cis-1,2-Dihydroxy-4-methylcyclohexa-3,5-diene-1-carboxylate <=> 4-Methylcatechol. cis-1,2-Dihydroxy-4-methylcyclohexa-3,5-diene-1-carboxylate + NADP+ <=> 4-Methylcatechol + CO2 + NADPH + H+ (R05293, EC 1.3.1.67). Catalysed by dihydroxycyclohexadiene carboxylate dehydrogenase: ycdF.
Indole-3-acetaldehyde <=> Indole-3-acetate. Indole-3-acetaldehyde + NAD+ + H2O <=> Indole-3-acetate + NADH + H+ (R02678, EC 1.2.1.3). Catalysed by aldehyde dehydrogenase (NAD+): yfmT, geoB.
Phenylacetyl-CoA <=> Phenylacetic acid. Phenylacetyl-CoA + H2O <=> Phenylacetic acid + CoA (R09840, EC 3.1.2.-). Catalysed by acyl-CoA thioesterase: paaI (CFAEC_02815).
3-Oxoadipate <=> 2-Maleylacetate. 3-Oxoadipate + NAD+ <=> 2-Maleylacetate + NADH + H+ (R02988, EC 1.3.1.32). Catalysed by maleylacetate reductase: tfdF.
3-Oxoadipate <=> 2-Maleylacetate. 3-Oxoadipate + NADP+ <=> 2-Maleylacetate + NADPH + H+ (R02989, EC 1.3.1.32). Catalysed by maleylacetate reductase: tfdF.
3-Hydroxyanthranilate <=> Cinnavalininate. 2 3-Hydroxyanthranilate + 4 Oxygen <=> Cinnavalininate + 2 Superoxide + 2 Hydrogen peroxide + 2 H+ (R02670, EC 1.11.1.6). Catalysed by catalase: katE (CFAEC_00220), katA (CFAEC_01110).
Nicotinate D-ribonucleotide <=> Nicotinate. Nicotinate D-ribonucleotide + Diphosphate + ADP + Orthophosphate <=> Nicotinate + 5-Phospho-alpha-D-ribose 1-diphosphate + ATP + H2O + H+ (R01724, EC 6.3.4.21). Catalysed by nicotinate phosphoribosyltransferase: pncB1 (CFAEC_11010).
Nicotinate <=> Nicotinamide. Nicotinamide + H2O <=> Nicotinate + Ammonia (R01268, EC 3.5.1.19). Catalysed by nicotinamidase/pyrazinamidase: CFAEC_10875.
Nicotinate D-ribonucleotide <=> Deamino-NAD+. Deamino-NAD+ + H2O <=> AMP + Nicotinate D-ribonucleotide (R03004, EC 3.6.1.22). Catalysed by NAD+ diphosphatase: nudC (CFAEC_03380).
Nicotinate D-ribonucleotide <=> Nicotinate D-ribonucleoside. Nicotinate D-ribonucleotide + H2O <=> Nicotinate D-ribonucleoside + Orthophosphate (R03346, EC 3.1.3.5). Catalysed by 5'-nucleotidase: yhcR; 5'-nucleotidase: nagD.
NAD+ <=> NADP+. ATP + NAD+ <=> ADP + NADP+ (R00104, EC 2.7.1.23). Catalysed by NAD+ kinase: ppnK (CFAEC_06775).
NAD+ <=> Nicotinamide. NAD+ + Histone N6-acetyl-L-lysine + H2O <=> Nicotinamide + Histone-L-lysine + O-Acetyl-ADP-ribose + H+ (R10633, EC 2.3.1.286). Catalysed by NAD-dependent protein deacetylase/lipoamidase: cobB2 (CFAEC_02760).
NAD+ <=> Nicotinamide. NAD+ + Protein N6-acetyl-L-lysine + H2O <=> Nicotinamide + Protein lysine + O-Acetyl-ADP-ribose + H+ (R10634, EC 2.3.1.286). Catalysed by NAD-dependent protein deacetylase/lipoamidase: cobB2.
dGDP <=> dGTP. dGTP + Pyruvate <=> dGDP + Phosphoenolpyruvate (R01858, EC 2.7.1.40). Catalysed by pyruvate kinase: pyk1, pyk2.
dGDP <=> dGMP. ATP + dGMP <=> ADP + dGDP (R02090, EC 2.7.4.8). Catalysed by guanylate kinase: gmk.
dCDP <=> dCMP. ATP + dCMP <=> ADP + dCDP (R01665, EC 2.7.4.25). Catalysed by CMP/dCMP kinase: cmk.
L-Alanine <=> D-Alanine (R00401, EC 5.1.1.1). Catalysed by alanine racemase: alr (CFAEC_02490).
(1R,6S)-1,6-Dihydroxycyclohexa-2,4-diene-1-carboxylate <=> Benzoate. Benzoate + NADPH + H+ + Oxygen <=> (1R,6S)-1,6-Dihydroxycyclohexa-2,4-diene-1-carboxylate + NADP+ (R05622, EC 1.14.12.10). Catalysed by benzoate/toluate 1,2-dioxygenase subunit alpha: cbdA; benzoate/toluate 1,2-dioxygenase subunit beta: cbdB; benzoate/toluate 1,2-dioxygenase reductase component: benC.
2,3-Dihydroxytoluene <=> 2-Hydroxy-6-keto-2,4-heptadienoate. 2,3-Dihydroxytoluene + Oxygen <=> 2-Hydroxy-6-keto-2,4-heptadienoate (R04089, EC 1.13.11.2). Catalysed by catechol 2,3-dioxygenase: catE.
Indole <=> L-Tryptophan. L-Serine + Indole <=> L-Tryptophan + H2O (R00674, EC 4.2.1.20). Catalysed by tryptophan synthase alpha chain: trpA; tryptophan synthase beta chain: trpB1, trpB2.
3-Dehydroshikimate <=> Shikimate. Shikimate + NAD+ <=> 3-Dehydroshikimate + NADH + H+ (R06847, EC 1.1.1.24). Catalysed by quinate/shikimate dehydrogenase (NAD+): aroE1 (CFAEC_01760).
Pyridoxamine phosphate <=> Pyridoxamine. ATP + Pyridoxamine <=> ADP + Pyridoxamine phosphate (R02493, EC 2.7.1.35). Catalysed by pyridoxine kinase: pdxK1, pdxK2.

This pathway is Metabolic pathways - Corynebacterium faecale.
KEGG pathway cfac01100
